PneurophiliaMK1 (maureencarey/paradigm): Cysteine Metabolism
Organism: an organism or community that the file does not name
6 reactions and 4 genes.
The model file names no subsystems; reactions are grouped by the subsystem or pathway that their identifiers have in BiGG, VMH, KEGG or MetaCyc, so a group may be only a fragment of its pathway.

1. Alanyl aminopeptidase (cys-gly) (AMPTASECG), EC 3.4.13.18, 3.4.11.23, 3.4.13.-, 3.4.11.1, 3.4.11.2
   Cys Gly + H2O → L-Cysteine + Glycine  (cytosol)
   Genes: M153_2650005012-t31_1-p1 or M153_4610006319-t31_1-p1

2. Cysteine Desulfhydrase (CYSDS), EC 4.4.1.28, 4.4.1.8, 4.4.1.1
   L-Cysteine + H2O → Hydrogen sulfide + Ammonium + Pyruvate  (cytosol)

3. Sulfate adenyltransferase (SADT2), EC 2.7.7.4
   ATP + GTP + H2O + Sulfate → Adenosine 5'-phosphosulfate + GDP + Phosphate + Diphosphate  (cytosol)
   Genes: M153_7190003529-t31_1-p1

4. Adenylyl-sulfate kinase (ADSK), EC 2.7.1.25
   Adenosine 5'-phosphosulfate + ATP → ADP + H+ + 3'-Phosphoadenylyl sulfate  (cytosol)
   Genes: M153_7190003529-t31_1-p1

5. Phosphoadenylyl-sulfate reductase (glutaredoxin) (PAPSR2), EC 1.8.4.8
   Glutaredoxin (reduced) + 3'-Phosphoadenylyl sulfate → Glutaredoxin (oxidized) + 2 H+ + Adenosine 3',5'-bisphosphate + Sulfite  (cytosol)
   Genes: M153_887000939-t31_1-p1

6. 3',5'-bisphosphate nucleotidase (BPNT), EC 3.1.3.7, 3.1.3.97
   H2O + Adenosine 3',5'-bisphosphate → AMP + Phosphate  (cytosol)

Genes: M153_2650005012-t31_1-p1, M153_4610006319-t31_1-p1, M153_7190003529-t31_1-p1, M153_887000939-t31_1-p1